Reactions with no subsystem in Pelagibacterium halotolerans (strain JCM 15775 / CGMCC 1.7692 / B2) (part 5 of 6)
Subsystem of Path2Models BMID000000141594, a genome-scale metabolic model of Pelagibacterium halotolerans (strain JCM 15775 / CGMCC 1.7692 / B2). It holds 793 reactions and 579 genes.

- H(+) + ADP + phosphate + malonyl-CoA <=> acetyl-CoA(4-) + ATP + bicarbonate in the intracellular. MNXR61852_i (EC 6.4.1.2), encoded by MetaCyc_GJXT_1548_MONOMER.
- 2 H(+) + carbamoyl phosphate(2-) + 2 ADP + phosphate <=> NH4(+) + 2 ATP + bicarbonate in the intracellular. R07641 (EC 6.3.4.16, 6.3.5.5), encoded by MetaCyc_GJXT_2101_MONOMER or MetaCyc_GJXT_2112_MONOMER.
- 2 H(+) + H2O + dioxygen + 4-Imidazolone-5-propanoate <=> NH4(+) + formate + 4-oxoglutaramate in the intracellular. MNXR63351_i, no gene assigned.
- H2O + formyl-L-methionyl peptide <=> H(+) + formate + methionyl peptide in the intracellular. Formyl-L-methionyl peptide amidohydrolase (EC 3.5.1.88), encoded by MetaCyc_GJXT_54_MONOMER.
- H2O + GTP <=> H(+) + formate + 7,8-dihydroneopterin 3'-triphosphate(4-) in the intracellular. GTP 7,8-8,9-dihydrolase (EC 3.5.4.16), encoded by MetaCyc_GJXT_1755_MONOMER.
- H2O + formyl-isoglutamine <=> formate + L-isoglutamine in the intracellular. MNXR22864_i, no gene assigned.
- H(+) + N(2)-formyl-N(1)-(5-phospho-D-ribosyl)glycinamide(2-) + ADP + phosphate <=> ATP + formate + N(1)-(5-phospho-D-ribosyl)glycinamide(1-) in the intracellular. glycinamide ribonucleotide transformylase (EC 2.1.2.-), encoded by MetaCyc_GJXT_1583_MONOMER.
- diphosphate(3-) + AMP + octanoyl-CoA(4-) <=> CoA + ATP + octanoate in the intracellular. MNXR2041_i (EC 6.2.1.2, 6.2.1.3), encoded by MetaCyc_GJXT_154_MONOMER or MetaCyc_GJXT_2522_MONOMER or MetaCyc_GJXT_2672_MONOMER.
- ADP + phosphate + succinyl-CoA <=> CoA + succinate(2-) + ATP in the intracellular. MNXR64187_i (EC 6.2.1.5), encoded by MetaCyc_GJXT_3183_MONOMER or MetaCyc_GJXT_3184_MONOMER.
- (R)-methylmalonyl-CoA <=> succinyl-CoA in the intracellular. MNXR62033_i (EC 5.4.99.2), encoded by MetaCyc_GJXT_2207_MONOMER.
- H(+) + 3-methyl-2-oxobutanoate + an [apo BCAA dehydrogenase E2 protein] N6-lipoyl-L-lysine <=> an [apo BCAA dehydrogenase E2 protein] N6-S-[2-methylpropanoyl]dihydrolipoyl-L-lysine + CO(2) in the intracellular. MNXR61463_i (EC 1.2.4.4), encoded by MetaCyc_GJXT_1074_MONOMER or MetaCyc_GJXT_1075_MONOMER.
- isobutyryl-CoA + an [apo BCAA dehydrogenase E2 protein] N6-dihydrolipoyl-L-lysine <=> an [apo BCAA dehydrogenase E2 protein] N6-S-[2-methylpropanoyl]dihydrolipoyl-L-lysine + CoA in the intracellular. MNXR19382_i (EC 2.3.1.168), no gene assigned.
- 2-Hydroxymuconate semialdehyde + CO(2) <=> H(+) + H(+) + 2-hydroxy-5-carboxymuconate-6-semialdehyde in the intracellular. MNXR62231_i, no gene assigned.
- H(+) + 2-hydroxy-5-carboxymuconate-6-semialdehyde <=> 3,4-dihydroxybenzoate + dioxygen in the intracellular. MNXR21085_i, no gene assigned.
- H(+) + 6-(2-azaniumyl-2-carboxylatoethyl)-7,8-dioxo-1,2,3,4,7,8-hexahydroquinoline-2,4-dicarboxylate + 3 dioxygen <=> 4,5-dioxo-4,5-dihydro-1H-pyrrolo[2,3-f]quinoline-2,7,9-tricarboxylate + 2 H2O + 2 hydrogen peroxide in the intracellular. MNXR19275_i (EC 1.3.3.11), encoded by MetaCyc_GJXT_2330_MONOMER.
- 2 Fe(2+) + 2 dioxygen <=> 2 Fe(3+) + 2 superoxide in the intracellular. MNXR22215_i, no gene assigned.
- H(+) + Fe(2+) + hydrogen peroxide <=> Fe(3+) + H2O + hydroxyl in the intracellular. MNXR62621_i, no gene assigned.
- H(+) + 8-oxo-GTP <=> GTP + hydroxyl in the intracellular. MNXR62371_i, no gene assigned.
- H(+) + 8-oxo-dGTP <=> dGTP(3-) + hydroxyl in the intracellular. MNXR62372_i, no gene assigned.
- H2O + dGTP(3-) + an oxidized flavodoxin <=> a reduced flavodoxin + GTP in the intracellular. MNXR24366_i, no gene assigned.
- H2O + dATP + an oxidized flavodoxin <=> ATP + a reduced flavodoxin in the intracellular. MNXR24365_i, no gene assigned.
- H2O + dCTP(3-) + an oxidized flavodoxin <=> a reduced flavodoxin + CTP(3-) in the intracellular. MNXR24363_i, no gene assigned.
- H2O + an oxidized flavodoxin + dUTP(3-) <=> UTP (3-) + a reduced flavodoxin in the intracellular. MNXR24364_i, no gene assigned.
- H(+) + 2 H(+) + UMP(2-) + 2 phosphate <=> UTP (3-) + 2 H2O in the intracellular. MNXR14429_i (EC 3.1.3.2, 3.6.1.29, 3.6.1.5), no gene assigned.
- diphosphate(3-) + a uridylylated PII protein <=> a PII protein + UTP (3-) in the intracellular. MNXR24870_i (EC 2.7.7.59), encoded by MetaCyc_GJXT_3386_MONOMER.
- 2 H2O + CTP(3-) <=> H(+) + 2 H(+) + CMP + 2 phosphate in the intracellular. MNXR9881_i (EC 3.6.1.5), no gene assigned.
- H(+) + a 1,2-diacylglycerol-3-phosphate + CTP(3-) <=> diphosphate(3-) + a CDP-2,3,4-saturated-diacylglycerol in the intracellular. MNXR63932_i (EC 2.7.7.41), encoded by MetaCyc_GJXT_1336_MONOMER.
- diphosphate(3-) + AMP + 3-phenylpropionyl-CoA <=> CoA + 3-phenylpropionate + ATP in the intracellular. MNXR20707_i, no gene assigned.
- H(+) + diphosphate(3-) + GTP <=> H(+) + guanosine 3'-diphosphate 5'-triphosphate + H2O in the intracellular. MNXR63945_i (EC 3.1.7.2), encoded by MetaCyc_GJXT_1098_MONOMER.
- a biotinylated [BCCP monomer] + diphosphate(3-) + AMP <=> a [biotin-carboxyl-carrier protein monomer] + ATP + biotin in the intracellular. MNXR20176_i (EC 6.3.4.15), encoded by MetaCyc_GJXT_1324_MONOMER.
- diphosphate(3-) + AMP + [propionyl-CoA:carbon-dioxide ligase (ADP-forming)] <=> apo-[propionyl-CoA:carbon-dioxide ligase (ADP-forming)] + ATP + biotin in the intracellular. Biotin:apo-[propionyl-CoA:carbon-dioxide ligase (ADP-forming)] (EC 6.3.4.10), encoded by MetaCyc_GJXT_1324_MONOMER.
- ATP + biotin + a calmodulin L-lysine <=> diphosphate(3-) + AMP + [3-methylcrotonoyl-CoA:carbon-dioxide ligase(ADP-forming)] in the intracellular. Biotin:apo[methylmalonyl-CoA:pyruvate carboxyltransferase] ligase (AMP-forming) (EC 6.3.4.11, 6.3.4.9), encoded by MetaCyc_GJXT_1324_MONOMER.
- diphosphate(3-) + AMP + [methylmalonyl-CoA:pyruvate carboxytransferase] <=> a apo-[methylmalonyl-CoA:pyruvate carboxytransferase] + ATP + biotin in the intracellular. MNXR20058_i (EC 6.3.4.9), encoded by MetaCyc_GJXT_1324_MONOMER.
- 4-hydroxybenzoate + all-trans-Heptaprenyl diphosphate <=> diphosphate(3-) + 3-heptaprenyl-4-hydroxybenzoate in the intracellular. MNXR63715_i (EC 2.5.1.39), encoded by MetaCyc_GJXT_484_MONOMER.
- diphosphate(3-) + RNA <=> RNA + ribonucleoside triphosphate in the intracellular. MNXR14612_i (EC 2.7.7.48, 2.7.7.6), encoded by MetaCyc_GJXT_1642_MONOMER or MetaCyc_GJXT_1674_MONOMER or MetaCyc_GJXT_1675_MONOMER.
- RNA + ribonucleoside diphosphate <=> RNA + phosphate in the intracellular. MNXR17217_i (EC 2.7.7.56, 2.7.7.8), encoded by MetaCyc_GJXT_3441_MONOMER or MetaCyc_GJXT_2196_MONOMER or MetaCyc_GJXT_3360_MONOMER.
- H2O + ribonucleoside triphosphate <=> 2 H(+) + ribonucleoside diphosphate + phosphate in the intracellular. NTP phosphohydrolase (EC 3.6.1.15, 3.6.4.13), encoded by MetaCyc_GJXT_3361_MONOMER.
- ribonucleoside diphosphate + a tRNA precursor with a 5' extension <=> a tRNA precursor with a 5' extension and a short 3' extension + phosphate in the intracellular. MNXR37999_i (EC 2.7.7.56), encoded by MetaCyc_GJXT_2196_MONOMER or MetaCyc_GJXT_3360_MONOMER.
- a tRNA precursor with a 5' extension and a short 3' extension <=> a tRNA precursor with a 5' extension + a nucleoside monophosphate in the intracellular. MNXR38001_i (EC 3.1.13.5), encoded by MetaCyc_GJXT_1577_MONOMER or MetaCyc_GJXT_3429_MONOMER.
- a tRNA precursor with a 5' extension and a long 3' trailer <=> a tRNA precursor with a 5' extension + a nucleoside monophosphate in the intracellular. MNXR37944_i (EC 3.1.13.1), encoded by MetaCyc_GJXT_1602_MONOMER.
- a tRNA precursor with a 5' extension and a long 3' trailer <=> a tRNA precursor with a 5' extension and a short 3' extension + a nucleoside monophosphate in the intracellular. MNXR37998_i (EC 3.1.13.1), encoded by MetaCyc_GJXT_3441_MONOMER.
- a polycistronic tRNA precursor <=> a tRNA precursor with a 5' extension and a short 3' extension + a polycistronic tRNA precursor in the intracellular. MNXR24313_i (EC 3.1.26.12), no gene assigned.
- a polycistronic tRNA precursor <=> a polycistronic tRNA precursor + a tRNA precursor with a 5' extension and a long 3' trailer in the intracellular. MNXR24306_i (EC 3.1.26.12), no gene assigned.
- DNA <=> a nucleoside monophosphate in the intracellular. MNXR37948_i (EC 3.1.11.-), encoded by MetaCyc_GJXT_1608_MONOMER or MetaCyc_GJXT_3328_MONOMER.
- DNA <=> DNA + a nucleoside monophosphate in the intracellular. MNXR36846_i (EC 3.1.11.2), encoded by MetaCyc_GJXT_1479_MONOMER or MetaCyc_GJXT_3310_MONOMER.
- H2O + a nucleoside monophosphate <=> ribonucleoside + phosphate in the intracellular. 5'-ribonucleotide phosphohydrolase (EC 3.1.3.31, 3.1.3.5), encoded by MetaCyc_GJXT_1467_MONOMER or MetaCyc_GJXT_1557_MONOMER or MetaCyc_GJXT_2248_MONOMER.
- H2O + oligonucleotide <=> a nucleoside monophosphate + oligonucleotide in the intracellular. MNXR61670_i (EC 3.1.4.1), encoded by MetaCyc_GJXT_175_MONOMER.
- DNA + 2,6-diamino-5-formamido-4-hydroxypyrimidine <=> a DNA containing ring-opened 7-methylguanine + H2O in the intracellular. MNXR36914_i (EC 3.2.2.23), encoded by MetaCyc_GJXT_3415_MONOMER.
- DNA + an alkylated nucleobase <=> an alkylated DNA + H2O in the intracellular. MNXR61738_i (EC 3.2.2.21), encoded by MetaCyc_GJXT_1623_MONOMER.
- H(+) + ATP + ribonucleoside diphosphate <=> ribonucleoside triphosphate + ADP in the intracellular. ATP:nucleoside-diphosphate phosphotransferase (EC 2.7.4.6), encoded by MetaCyc_GJXT_1035_MONOMER.
- H(+) + diphosphate(3-) + 3-decaprenyl-4-hydroxybenzoate <=> 4-hydroxybenzoate + all-trans-decaprenyl diphosphate in the intracellular. MNXR56197_i (EC 2.5.1.39), encoded by MetaCyc_GJXT_484_MONOMER.
- 4-hydroxybenzoate + a polyisoprenyl diphosphate <=> diphosphate(3-) + a 4-hydroxy-3-polyprenylbenzoate in the intracellular. MNXR21421_i (EC 2.5.1.39), encoded by MetaCyc_GJXT_484_MONOMER.
- diphosphate(3-) + AMP + a (R)-2-hydroxy straight chain 2,3,4-saturated fatty acyl CoA <=> CoA + ATP + a (R)-2-hydroxy straight chain 2,3,4-saturated fatty acid in the intracellular. MNXR64146_i (EC 6.2.1.-), no gene assigned.
- 2-Amino-4-hydroxy-6-hydroxymethyl-7,8-dihydropteridine diphosphate + 4-(β-D-ribofuranosyl)aminobenzene-5'-phosphate <=> 2 H(+) + diphosphate(3-) + 7,8-H2pterin-6-yl-methyl-4-(β-D-ribofuranosyl)aminobenzene 5'-phosphate in the intracellular. MNXR55232_i, encoded by MetaCyc_GJXT_1631_MONOMER.
- diphosphate(3-) + (Z)-15-tetracosenoyl-CoA + AMP <=> CoA + ATP + nervonate in the intracellular. MNXR55353_i (EC 6.2.1.3), encoded by MetaCyc_GJXT_154_MONOMER or MetaCyc_GJXT_2522_MONOMER or MetaCyc_GJXT_2672_MONOMER.
- pristanate + CoA + ATP <=> pristanoyl-CoA + diphosphate(3-) + AMP in the intracellular. RXN66-484, encoded by MetaCyc_GJXT_154_MONOMER or MetaCyc_GJXT_2522_MONOMER or MetaCyc_GJXT_2672_MONOMER.
- phytenate: C20H37O2 + ATP + CoA <=> phytenoyl-CoA: C41H68N7O17P3S + AMP + diphosphate(3-) in the intracellular. RXN66-480, encoded by MetaCyc_GJXT_154_MONOMER or MetaCyc_GJXT_2522_MONOMER or MetaCyc_GJXT_2672_MONOMER.
- diphosphate(3-) + AMP + oleoyl-CoA(4-) <=> CoA + ATP + oleate in the intracellular. MNXR2010_i (EC 6.2.1.3), encoded by MetaCyc_GJXT_154_MONOMER or MetaCyc_GJXT_2522_MONOMER or MetaCyc_GJXT_2672_MONOMER.
- H2O + an all-trans-retinyl ester <=> oleate + all-trans-retinol in the intracellular. MNXR22237_i (EC 3.1.1.1), encoded by MetaCyc_GJXT_88_MONOMER or MetaCyc_GJXT_107_MONOMER or MetaCyc_GJXT_2742_MONOMER or MetaCyc_GJXT_2990_MONOMER.
- diphosphate(3-) + AMP + acyl-CoA <=> CoA + ATP + oleate in the intracellular. MNXR22988_i (EC 6.2.1.3), encoded by MetaCyc_GJXT_154_MONOMER or MetaCyc_GJXT_2522_MONOMER or MetaCyc_GJXT_2672_MONOMER.
- H2O + 8-oxo-GTP <=> H(+) + diphosphate(3-) + 8-oxo-GMP in the intracellular. MNXR9934_i (EC 3.5.4.25, 3.6.1.-, 3.6.1.19, 3.6.1.55, 3.6.1.56), no gene assigned.
- diphosphate(3-) + AMP + eicosapentaenoyl-CoA <=> CoA + all-cis-5,8,11,14,17-icosapentaenoate + ATP in the intracellular. MNXR62726_i (EC 6.2.1.3), encoded by MetaCyc_GJXT_154_MONOMER or MetaCyc_GJXT_2522_MONOMER or MetaCyc_GJXT_2672_MONOMER.
- 2 H(+) + 3-oxocholest-4-en-26-oate + CoA + ATP <=> diphosphate(3-) + AMP + 3-oxocholest-4-en-26-oyl-CoA in the intracellular. MNXR62670_i (EC 6.2.1.3), encoded by MetaCyc_GJXT_154_MONOMER or MetaCyc_GJXT_2522_MONOMER or MetaCyc_GJXT_2672_MONOMER.
- diphosphate(3-) + AMP + α-linolenoyl-CoA <=> CoA + ATP + alpha-linolenate in the intracellular. MNXR55347_i (EC 6.2.1.3), encoded by MetaCyc_GJXT_154_MONOMER or MetaCyc_GJXT_2522_MONOMER or MetaCyc_GJXT_2672_MONOMER.
- diphosphate(3-) + AMP + 3-[(3aS,4S,7aS)-7a-methyl-1,5-dioxo-octahydro-1H-inden-4-yl]propanoyl-CoA <=> CoA + ATP + 9,17-dioxo-1,2,3,4,10,19-hexanorandrostan-5-oate in the intracellular. MNXR22341_i (EC 6.2.1.3), encoded by MetaCyc_GJXT_154_MONOMER or MetaCyc_GJXT_2522_MONOMER or MetaCyc_GJXT_2672_MONOMER.
- diphosphate(3-) + AMP + a 3-methyl-branched 2,3,4-saturated fatty acyl-CoA <=> CoA + ATP + a 3-methyl-branched 2,3,4-saturated fatty acid in the intracellular. MNXR64141_i (EC 6.2.1.-), encoded by MetaCyc_GJXT_154_MONOMER or MetaCyc_GJXT_2522_MONOMER or MetaCyc_GJXT_2672_MONOMER.
- diphosphate(3-) + AMP + linoleoyl-CoA(4-) <=> CoA + linoleate + ATP in the intracellular. MNXR2015_i (EC 6.2.1.3), encoded by MetaCyc_GJXT_154_MONOMER or MetaCyc_GJXT_2522_MONOMER or MetaCyc_GJXT_2672_MONOMER.
- 2 diphosphate(3-) + c-di-GMP(2-) <=> 2 GTP in the intracellular. GTP:GTP guanylyltransferase (EC 2.7.7.65), encoded by MetaCyc_GJXT_52_MONOMER or MetaCyc_GJXT_270_MONOMER or MetaCyc_GJXT_504_MONOMER or MetaCyc_GJXT_855_MONOMER or MetaCyc_GJXT_915_MONOMER or MetaCyc_GJXT_1523_MONOMER or MetaCyc_GJXT_1905_MONOMER or MetaCyc_GJXT_2082_MONOMER or MetaCyc_GJXT_2264_MONOMER or MetaCyc_GJXT_2455_MONOMER or MetaCyc_GJXT_2524_MONOMER or MetaCyc_GJXT_2741_MONOMER or MetaCyc_GJXT_3248_MONOMER or MetaCyc_GJXT_3256_MONOMER.
- a 2-methyl branched 2,3,4-saturated fatty acid: + CoA + ATP <=> a 2-methyl branched 2,3,4-saturated fatty acyl-CoA: + diphosphate(3-) + AMP in the intracellular. RXN66-483, encoded by MetaCyc_GJXT_154_MONOMER or MetaCyc_GJXT_2522_MONOMER or MetaCyc_GJXT_2672_MONOMER.
- caprate + CoA + ATP <=> diphosphate(3-) + AMP + decanoyl-CoA in the intracellular. MNXR1994_i (EC 6.2.1.3), encoded by MetaCyc_GJXT_154_MONOMER or MetaCyc_GJXT_2522_MONOMER or MetaCyc_GJXT_2672_MONOMER.
- H(+) + 2 phosphate <=> diphosphate(3-) + H2O in the intracellular. diphosphate phosphohydrolase (EC 3.6.1.1), encoded by MetaCyc_GJXT_3244_MONOMER.
- 5,6,7,8-tetrahydrobiopterin + dioxygen + L-phenylalanine <=> 4a-hydroxytetrahydrobiopterin + L-tyrosine zwitterion in the intracellular. L-phenylalanine,tetrahydrobiopterin:oxygen oxidoreductase(4-hydroxylating) (EC 1.14.16.1), no gene assigned.
- 4a-hydroxytetrahydrobiopterin <=> H2O + 7,8-dihydrobiopterin in the intracellular. MNXR37718_i (EC 4.2.1.96), encoded by MetaCyc_GJXT_3235_MONOMER.
- 5,6,7,8-tetrahydrobiopterin + NAD(+) <=> H(+) + NADH(2-) + 7,8-dihydrobiopterin in the intracellular. MNXR37719_i (EC 1.5.1.-), no gene assigned.
- NADH(2-) + H2O <=> (6S)-6beta-hydroxy-1,4,5,6-tetrahydronicotinamide adenine dinucleotide in the intracellular. MNXR22348_i, no gene assigned.
- NADH(2-) + H2O <=> (6R)-6beta-hydroxy-1,4,5,6-tetrahydronicotinamide adenine dinucleotide in the intracellular. MNXR22349_i, no gene assigned.
- H2O + fluoroacetaldehyde + NAD(+) <=> 2 H(+) + NADH(2-) + fluoroacetate in the intracellular. fluoroacetaldehyde:NAD+ oxidoreductase (EC 1.2.1.69), no gene assigned.
- 2 H(+) + NADH(2-) + 5-methylsalicylate + dioxygen <=> CO(2) + H2O + NAD(+) + 4-methylcatechol in the intracellular. MNXR20832_i (EC 1.14.13.1), encoded by MetaCyc_GJXT_1778_MONOMER or MetaCyc_GJXT_3777_MONOMER.
- 2 H(+) + NADH(2-) + 5-chlorosalicylate + dioxygen <=> CO(2) + H2O + 4-chlorocatechol + NAD(+) in the intracellular. MNXR24085_i (EC 1.14.13.1), encoded by MetaCyc_GJXT_1778_MONOMER or MetaCyc_GJXT_3777_MONOMER.
- 2 H(+) + NADH(2-) + 4-chlorosalicylate + dioxygen <=> CO(2) + H2O + 4-chlorocatechol + NAD(+) in the intracellular. MNXR24084_i (EC 1.14.13.1), encoded by MetaCyc_GJXT_1778_MONOMER or MetaCyc_GJXT_3777_MONOMER.
- H(+) + pyruvate <=> CO(2) + acetaldehyde in the intracellular. pyruvate carboxy-lyase (acetaldehyde-forming) (EC 4.1.1.1, 4.1.1.7, 4.1.1.72, 4.1.1.74, 4.1.1.82), encoded by MetaCyc_GJXT_62_MONOMER.
- 2-amino-3-hydroxybutanoic acid <=> glycine + acetaldehyde in the intracellular. MNXR63891_i (EC 4.1.2.5), encoded by MetaCyc_GJXT_1120_MONOMER.
- 4-fluoro-L-threonine zwitterion + acetaldehyde <=> L-threonine zwitterion + fluoroacetaldehyde in the intracellular. fluoroacetaldehyde:L-threonine aldehydetransferase (EC 2.2.1.8), no gene assigned.
- glycine + benzaldehyde <=> L-threo-3-phenylserine zwitterion in the intracellular. L-threo-3-Phenylserine benzaldehyde-lyase (glycine-forming) (EC 4.1.2.26), encoded by MetaCyc_GJXT_2116_MONOMER.
- H(+) + NADH(2-) + 3-methylthiopropanal <=> 3-methylthiopropanol + NAD(+) in the intracellular. MNXR22914_i (EC 1.1.1.1), encoded by MetaCyc_GJXT_109_MONOMER or MetaCyc_GJXT_200_MONOMER or MetaCyc_GJXT_341_MONOMER or MetaCyc_GJXT_2674_MONOMER or MetaCyc_GJXT_3899_MONOMER.
- H(+) + NADH(2-) + ketone <=> a secondary alcohol + NAD(+) in the intracellular. Secondary_alcohol:NAD+ oxidoreductase (EC 1.1.1.1, 1.1.1.-), encoded by MetaCyc_GJXT_109_MONOMER or MetaCyc_GJXT_200_MONOMER or MetaCyc_GJXT_341_MONOMER or MetaCyc_GJXT_2674_MONOMER or MetaCyc_GJXT_3899_MONOMER.
- H(+) + NADH(2-) + 3-methoxy-4-hydroxyphenylglycolaldehyde <=> 3-methoxy-4-hydroxyphenylglycol + NAD(+) in the intracellular. MNXR21100_i (EC 1.1.1.1), encoded by MetaCyc_GJXT_109_MONOMER or MetaCyc_GJXT_200_MONOMER or MetaCyc_GJXT_341_MONOMER or MetaCyc_GJXT_2674_MONOMER or MetaCyc_GJXT_3899_MONOMER.
- phytol + NAD(+) <=> phytenal: C20H38O + NADH(2-) + H(+) in the intracellular. RXN66-478, encoded by MetaCyc_GJXT_109_MONOMER or MetaCyc_GJXT_200_MONOMER or MetaCyc_GJXT_341_MONOMER or MetaCyc_GJXT_2674_MONOMER or MetaCyc_GJXT_3899_MONOMER.
- H(+) + NADH(2-) + 3-methylbutanal <=> isoamylol + NAD(+) in the intracellular. 3-Methylbutanol:NAD(P) oxidoreductase (EC 1.1.1.1, 1.1.1.265), encoded by MetaCyc_GJXT_109_MONOMER or MetaCyc_GJXT_200_MONOMER or MetaCyc_GJXT_341_MONOMER or MetaCyc_GJXT_2674_MONOMER or MetaCyc_GJXT_3899_MONOMER.
- H(+) + NADH(2-) + 3-indoleglycolaldehyde <=> NAD(+) + indole-3-glycol in the intracellular. MNXR22689_i (EC 1.1.1.1), encoded by MetaCyc_GJXT_109_MONOMER or MetaCyc_GJXT_200_MONOMER or MetaCyc_GJXT_341_MONOMER or MetaCyc_GJXT_2674_MONOMER or MetaCyc_GJXT_3899_MONOMER.
- H(+) + NADH(2-) + 3-dehydro-2-deoxy-D-gluconate <=> 2-deoxy-D-gluconate + NAD(+) in the intracellular. R04049 (EC 1.1.1.125), encoded by MetaCyc_GJXT_3033_MONOMER.
- H(+) + NADH(2-) + 2-methylbutanal <=> 2-methylbutan-1-ol + NAD(+) in the intracellular. MNXR22908_i (EC 1.1.1.1), encoded by MetaCyc_GJXT_109_MONOMER or MetaCyc_GJXT_200_MONOMER or MetaCyc_GJXT_341_MONOMER or MetaCyc_GJXT_2674_MONOMER or MetaCyc_GJXT_3899_MONOMER.
- H(+) + 2-hydroxy-6-oxohepta-2,4-dienoate <=> 3-methylcatechol + dioxygen in the intracellular. MNXR21314_i (EC 1.13.11.2), encoded by MetaCyc_GJXT_2081_MONOMER.
- H(+) + urea + L-canaline <=> L-canavanine + H2O in the intracellular. MNXR22554_i (EC 3.5.3.1), encoded by MetaCyc_GJXT_1449_MONOMER.
- 2-oxoglutarate + aromatic amino acid <=> L-glutamate + an aromatic oxo-acid in the intracellular. MNXR61606_i (EC 2.6.1.57), encoded by MetaCyc_GJXT_1544_MONOMER.
- H2O + a glutathione-toxin conjugate <=> a [Cys-Gly]-S-conjugate + L-glutamate in the intracellular. MNXR35949_i (EC 3.4.19.9), encoded by MetaCyc_GJXT_932_MONOMER or MetaCyc_GJXT_2370_MONOMER or MetaCyc_GJXT_3753_MONOMER.
- 2 H(+) + reduced ferredoxin <=> oxidized ferredoxin + H2 in the intracellular. hydrogen:ferredoxin oxidoreductase (EC 1.12.7.2, 1.12.99.-), no gene assigned.
- H(+) + isobutyryl-CoA + FAD <=> H(+) + FADH2 + methylacrylyl-CoA in the intracellular. MNXR62024_i (EC 1.3.8.-), encoded by MetaCyc_GJXT_1077_MONOMER.
- H2O + methylacrylyl-CoA <=> 3-hydroxy-2-methylpropanoyl-CoA(4-) in the intracellular. MNXR62029_i (EC 4.2.1.17), encoded by MetaCyc_GJXT_151_MONOMER or MetaCyc_GJXT_153_MONOMER or MetaCyc_GJXT_2316_MONOMER or MetaCyc_GJXT_2675_MONOMER.
- H(+) + CoA + 3-hydroxy-2-isobutyrate <=> 3-hydroxy-2-methylpropanoyl-CoA(4-) + H2O in the intracellular. 3-Hydroxy-2-methylpropanoyl-CoA hydrolase (EC 3.1.2.4), encoded by MetaCyc_GJXT_2675_MONOMER.
- CoA + 3α,7α-dihydroxy-24-oxo-5β-cholestanoyl CoA <=> chenodeoxycholoyl-CoA + propanoyl-CoA in the intracellular. MNXR63834_i (EC 2.3.1.176), encoded by MetaCyc_GJXT_2312_MONOMER or MetaCyc_GJXT_2519_MONOMER.
- CoA + 3alpha,7alpha,12alpha-trihydroxy-24-oxo-5beta-cholestan-26-oyl-CoA(4-) <=> choloyl-CoA + propanoyl-CoA in the intracellular. MNXR61505_i (EC 2.3.1.176), encoded by MetaCyc_GJXT_2312_MONOMER or MetaCyc_GJXT_2519_MONOMER.
- H2O + a trans-2-enoyl-CoA <=> a (3R)-3-hydroxyacyl-CoA in the intracellular. MNXR22911_i (EC 4.2.1.119), encoded by MetaCyc_GJXT_151_MONOMER or MetaCyc_GJXT_153_MONOMER or MetaCyc_GJXT_2316_MONOMER or MetaCyc_GJXT_2675_MONOMER.
- a cis-2-enoyl-CoA + H2O <=> a (3R)-3-hydroxyacyl-CoA in the intracellular. MNXR22956_i (EC 4.2.1.17), encoded by MetaCyc_GJXT_151_MONOMER or MetaCyc_GJXT_153_MONOMER or MetaCyc_GJXT_2316_MONOMER or MetaCyc_GJXT_2675_MONOMER.
- a cis-3-enoyl-CoA <=> a trans-2-enoyl-CoA in the intracellular. MNXR20332_i (EC 5.3.3.8), encoded by MetaCyc_GJXT_2520_MONOMER.
- (6R)-5,10-methylenetetrahydrofolate + H2O <=> formaldehyde + (6S)-5,6,7,8-tetrahydrofolate in the intracellular. R09093, no gene assigned.
- (6S)-5,6,7,8-tetrahydrofolate + N-formylmethionyl-tRNA(fMet) <=> 10-formyltetrahydrofolate(2-) + L-methionyl-tRNA(fMet) in the intracellular. MNXR62026_i (EC 2.1.2.9), encoded by MetaCyc_GJXT_55_MONOMER.
- 2 H(+) + 2 a reduced cytochrome c-553 + pyruvate <=> 2 an oxidized cytochrome c-553 + (R)-lactate in the intracellular. MNXR61446_i (EC 1.1.2.5), encoded by MetaCyc_GJXT_248_MONOMER.
- peptidoglycan tetrapeptide, glycan chain 1 + peptidoglycan tetrapeptide, glycan chain 2 <=> peptidoglycan DAP-DAP crosslink + D-alanine zwitterion in the intracellular. MNXR49867_i, encoded by MetaCyc_GJXT_2506_MONOMER.
- D-alanine zwitterion + UDP-N-acetylmuramoyl-L-alanyl-D-glutamyl-meso-2,6-diaminoheptanedioate-D-alanine(4-) <=> UDP-N-acetylmuramoyl-L-alanyl-D-glutamyl-6-carboxy-L-lysyl-D-alanyl-D-alanine + H2O in the intracellular. UDP-N-acetylmuramoyl-L-alanyl-D-glutamyl-6-carboxy-L-lysyl-D-alanyl-D-alanine carboxypeptidase (EC 3.4.17.8), encoded by MetaCyc_GJXT_1417_MONOMER or MetaCyc_GJXT_1615_MONOMER or MetaCyc_GJXT_3002_MONOMER.
- UDP-N-acetylmuramoyl-L-alanyl-D-glutamyl-6-carboxy-L-lysyl-D-alanyl-D-alanine + trans,octacis-decaprenyl phosphate <=> N-acetylmuramoyl-pentapeptide-diphospho-decaprenol + UMP(2-) in the intracellular. MNXR62269_i (EC 2.7.8.-), encoded by MetaCyc_GJXT_1997_MONOMER.
- H(+) + N-acetylglucosamine--N-acetylmuramyl-(pentapeptide) pyrophosphoryl-decaprenol + UDP <=> N-acetylmuramoyl-pentapeptide-diphospho-decaprenol + UDP-N-acetyl-alpha-D-glucosamine(2-) in the intracellular. MNXR62270_i (EC 2.4.1.227), encoded by MetaCyc_GJXT_1995_MONOMER.
- ditrans,octacis-undecaprenyl phosphate + UDP-N-acetylmuramoyl-L-alanyl-γ-D-glutamyl-L-lysyl-D-alanine <=> N-acetylmuramoyl-L-alanyl-γ-D-glutamyl-L-lysyl- D-alanyl-diphosphoundecaprenol + UMP(2-) in the intracellular. MNXR37391_i (EC 2.7.8.13), encoded by MetaCyc_GJXT_1997_MONOMER.
- UDP-N-acetylmuramoyl-L-alanyl-gamma-D-glutamyl-L-lysyl-D-alanyl-D-alanine(3-) + ditrans,octacis-undecaprenyl phosphate <=> undecaprenyldiphosphonato-N-acetylmuramoyl-L-alanyl-D-gamma-glutamyl-L-lysyl-D-alanyl-D-alanine + UMP(2-) in the intracellular. MNXR36198_i (EC 2.7.8.13), encoded by MetaCyc_GJXT_1997_MONOMER.
- UMP(2-) + H2O <=> uridine + phosphate in the intracellular. RXN-14025, encoded by MetaCyc_GJXT_1467_MONOMER or MetaCyc_GJXT_1557_MONOMER or MetaCyc_GJXT_2248_MONOMER.
- a peptidoglycan dimer (meso-diaminopimelate containing) + 2 H2O <=> a peptidoglycan with D,D cross-links (meso-diaminopimelate containing) + 2 D-alanine zwitterion + Undecaprenyl diphosphate in the intracellular. MNXR62348_i (EC 3.4.16.4), encoded by MetaCyc_GJXT_1417_MONOMER or MetaCyc_GJXT_1615_MONOMER or MetaCyc_GJXT_3002_MONOMER.
- H(+) + a peptidoglycan with D,D cross-link (E. faecium) + 4 D-alanine zwitterion + Undecaprenyl diphosphate <=> 2 a peptidoglycan dimer (E. faeciums) + 3 H2O in the intracellular. MNXR62358_i (EC 3.4.16.4), encoded by MetaCyc_GJXT_1417_MONOMER or MetaCyc_GJXT_1615_MONOMER or MetaCyc_GJXT_3002_MONOMER.
- H(+) + a peptidoglycan with D,D cross-link (S. aureus) + 4 D-alanine zwitterion + Undecaprenyl diphosphate <=> 2 a peptidoglycan dimer (S. aureus) + 3 H2O in the intracellular. MNXR62278_i (EC 3.4.16.4), encoded by MetaCyc_GJXT_1417_MONOMER or MetaCyc_GJXT_1615_MONOMER or MetaCyc_GJXT_3002_MONOMER.
- D-alanine zwitterion + UDP-N-acetylmuramoyl-L-alanyl-γ-D-glutamyl-L-lysyl-D-alanine <=> UDP-N-acetylmuramoyl-L-alanyl-gamma-D-glutamyl-L-lysyl-D-alanyl-D-alanine(3-) + H2O in the intracellular. MNXR35070_i (EC 3.4.17.14), encoded by MetaCyc_GJXT_1417_MONOMER or MetaCyc_GJXT_1615_MONOMER or MetaCyc_GJXT_3002_MONOMER.
- H(+) + UDP-N-acetylmuramoyl-L-alanyl-gamma-D-glutamyl-L-lysyl-D-alanyl-D-alanine(3-) + ADP + phosphate <=> ATP + D-alanyl-D-alanine + UDP-N-acetylmuramoyl-L-alanyl-D-gamma-glutamyl-L-lysine(3-) in the intracellular. MNXR26369_i (EC 6.3.2.10), encoded by MetaCyc_GJXT_1998_MONOMER.
- D-alanine zwitterion + a N-acetylglucosamine--N-acetylmuramyl-(tetrapeptide) pyrophosphoryl-undecaprenol <=> a lipid II + H2O in the intracellular. MNXR19851_i (EC 3.4.16.4), encoded by MetaCyc_GJXT_1417_MONOMER or MetaCyc_GJXT_1615_MONOMER or MetaCyc_GJXT_3002_MONOMER.
- 4 H2O + 2 a peptidoglycan dimer (mycobacteria) <=> H(+) + a peptidoglycan with D,D cross-links (mycobacteria) + 4 D-alanine zwitterion + ω, mono-trans,octa-cis-decaprenyl diphosphate in the intracellular. MNXR21182_i, encoded by MetaCyc_GJXT_637_MONOMER.
- H(+) + ω, mono-trans,octa-cis-decaprenyl diphosphate + a peptidoglycan dimer (mycobacteria) <=> 2 N-acetylglucosamine--N-acetylmuramyl-(pentapeptide) pyrophosphoryl-decaprenol in the intracellular. MNXR21372_i (EC 2.4.1.-), encoded by MetaCyc_GJXT_637_MONOMER.
- 4 H2O + 2 a peptidoglycan dimer (mycobacteria) <=> H(+) + a peptidoglycan with L,D cross-links (mycobacteria) + 4 D-alanine zwitterion + ω, mono-trans,octa-cis-decaprenyl diphosphate in the intracellular. MNXR21181_i, no gene assigned.
- undecaprenyldiphosphonato-N-acetyl-(N-acetylglucosaminyl)muramoyl-L-alanyl-gamma-D-glutamyl-L-lysyl-D-alanyl-D-alanine + peptidoglycan <=> peptidoglycan + Undecaprenyl diphosphate in the intracellular. MNXR61525_i (EC 2.4.1.129), encoded by MetaCyc_GJXT_2000_MONOMER.
- H2O + peptidoglycan <=> N-acetylmuramate + a peptide in the intracellular. MNXR61806_i (EC 3.4.24.32, 3.5.1.28), encoded by MetaCyc_GJXT_1542_MONOMER.
- H2O + protein polypeptide chain <=> an L-amino acid + a peptide in the intracellular. MNXR61741_i (EC 3.4.11.-, 3.4.11.13, 3.4.11.22, 3.4.11.23), encoded by MetaCyc_GJXT_1564_MONOMER or MetaCyc_GJXT_3639_MONOMER.
- H2O + tripeptide <=> an L-amino acid + dipeptide in the intracellular. MNXR61746_i (EC 3.4.11.4), encoded by MetaCyc_GJXT_45_MONOMER.
- L-proline + an L-amino acid <=> a dipeptide with proline at carboxy terminal + H2O in the intracellular. MNXR36926_i (EC 3.4.13.9), encoded by MetaCyc_GJXT_3658_MONOMER.
- H2O + a peptide <=> an L-amino acid + a peptide in the intracellular. MNXR61739_i (EC 3.4.11.1, 3.4.11.14, 3.4.11.16, 3.4.11.9, 3.4.16.5, 3.4.17.1, 3.4.17.18, 3.4.17.19), encoded by MetaCyc_GJXT_227_MONOMER or MetaCyc_GJXT_1977_MONOMER or MetaCyc_GJXT_1025_MONOMER or MetaCyc_GJXT_1564_MONOMER or MetaCyc_GJXT_3639_MONOMER or MetaCyc_GJXT_3780_MONOMER.